One subsystem of lane122s000525_bin.1.p (franciscozorrilla/soil_auxo), a genome-scale metabolic model of an organism or community that the file does not name: 4 reactions.
The model file names no subsystems; reactions are grouped by the subsystem or pathway that their identifiers have in BiGG, VMH, KEGG or MetaCyc, so a group may be only a fragment of its pathway.

reaction | equation | compartment | EC | gene rule | PMID
Dihydrodipicolinate reductase (NADH) reversible | 2,3-Dihydrodipicolinate + H+ + Nicotinamide adenine dinucleotide - reduced => Nicotinamide adenine dinucleotide + 2,3,4,5-Tetrahydrodipicolinate | cytosol | 1.3.1.26 | - | -
L-2,3,4,5-tetrahydrodipicolinate N2-acetyltransferase | Acetyl-CoA + H2O + 2,3,4,5-Tetrahydrodipicolinate <=> Coenzyme A + N-Acetyl-L-2-amino-6-oxopimelate | cytosol | 2.3.1.-, 2.3.1.89 | - | -
E N-acetyl-L,L-diaminopimelate aminotransferase | L-Glutamate + N-Acetyl-L-2-amino-6-oxopimelate <=> 2-Oxoglutarate + N6-Acetyl-LL-2,6-diaminoheptanedioate | cytosol | 2.6.1.- | - | -
N-acetyl-L,L-diaminopimelate deacetylase | H2O + N6-Acetyl-LL-2,6-diaminoheptanedioate <=> LL-2,6-Diaminoheptanedioate + Acetate | cytosol | 3.5.1.47 | - | -

Subsystem: Lysine biosynthesis